Valine, leucine, and isoleucine metabolism in an organism or community that the file does not name
Subsystem of SRR9219980.asm1 (Gibbons-Lab/2021_microbiome_course_data), a genome-scale metabolic model of an organism or community that the file does not name. It holds 24 reactions and 29 genes.
The model file names no subsystems; reactions are grouped by the subsystem or pathway that their identifiers have in BiGG, VMH, KEGG or MetaCyc, so a group may be only a fragment of its pathway.

1. Acyl CoA dehydrogenase  isobutyryl CoA, EC 1.3.99.2
   2 Isobutyryl-CoA + O2 → 2 2-Methylprop-2-enoyl-CoA + 2 H2O  (cytosol)
   Genes: k141_203_26

2. Dihydroxy-acid dehydratase (2,3-dihydroxy-3-methylbutanoate), EC 4.2.1.9
   (R)-2,3-Dihydroxy-3-methylbutanoate → 3-Methyl-2-oxobutanoate + H2O  (cytosol)
   Genes: k141_40_1

3. 2-isopropylmalate synthase, EC 2.3.3.13
   3-Methyl-2-oxobutanoate + Acetyl-CoA + H2O → 3-Carboxy-3-hydroxy-4-methylpentanoate + CoA + H+  (cytosol)
   Genes: k141_164_60 or k141_81_6 or k141_93_39

4. 2-isopropylmalate hydratase, EC 4.2.1.33
   2-Isopropylmaleate + H2O ⇌ 3-Carboxy-3-hydroxy-4-methylpentanoate  (cytosol)
   Genes: k141_164_61 or k141_93_37 or k141_93_38 or (k141_164_61 and k141_93_37) or (k141_93_37 and k141_93_38)

5. Valine transaminase, EC 2.6.1.42, 2.6.1.6
   2-Oxoglutarate + L-Valine ⇌ 3-Methyl-2-oxobutanoate + L-Glutamate  (cytosol)
   Genes: k141_162_30 or k141_177_94 or k141_46_47

6. Valine-pyruvate aminotransferase, EC 2.6.1.66
   3-Methyl-2-oxobutanoate + L-Alanine ⇌ Pyruvate + L-Valine  (cytosol)
   Genes: k141_173_5 or k141_194_5

7. L 3 aminoisobutyrate transaminase
   L-Alanine + (S)-Methylmalonate semialdehyde ⇌ L-3-Amino-isobutanoate + Pyruvate  (cytosol)
   Genes: k141_4_16

8. 2-aceto-2-hydroxybutanoate synthase, EC 2.2.1.6
   2-Oxobutanoate + H+ + Pyruvate → (S)-2-Aceto-2-hydroxybutanoate + CO2  (cytosol)
   Genes: k141_133_4 or k141_18_9 or k141_225_33 or k141_93_35 or k141_93_40 or (k141_18_9 and k141_93_40) or (k141_225_33 and k141_225_34) or (k141_93_35 and k141_93_40)

9. Ketol-acid reductoisomerase (2-Acetolactate), EC 1.1.1.86
   (S)-2-Aceto-2-hydroxybutanoate + H+ + NADPH ⇌ (R)-2,3-Dihydroxy-3-methylpentanoate + NADP+  (cytosol)
   Genes: k141_93_34

10. Dihydroxy-acid dehydratase (2,3-dihydroxy-3-methylpentanoate), EC 4.2.1.9
   (R)-2,3-Dihydroxy-3-methylpentanoate → (S)-3-Methyl-2-oxopentanoate + H2O  (cytosol)
   Genes: k141_40_1

11. Isoleucine transaminase, EC 2.6.1.42
   2-Oxoglutarate + L-Isoleucine ⇌ (S)-3-Methyl-2-oxopentanoate + L-Glutamate  (cytosol)
   Genes: k141_162_30 or k141_46_47

12. Leucine transaminase, EC 2.6.1.42, 2.6.1.6, 2.6.1.67
   2-Oxoglutarate + L-Leucine ⇌ 4-Methyl-2-oxopentanoate + L-Glutamate  (cytosol)
   Genes: k141_162_30 or k141_177_94 or k141_46_47

13. Leucine transaminase (irreversible), EC 2.6.1.42, 2.6.1.6, 2.6.1.67
   4-Methyl-2-oxopentanoate + L-Glutamate → 2-Oxoglutarate + L-Leucine  (cytosol)
   Genes: k141_241_36

14. Acetolactate synthase, EC 2.2.1.6
   H+ + 2 Pyruvate → (S)-2-Acetolactate + CO2  (cytosol)
   Genes: k141_133_4 or k141_18_9 or k141_225_33 or k141_40_55 or k141_93_35 or k141_93_40 or (k141_18_9 and k141_93_40) or (k141_225_33 and k141_225_34) or (k141_93_35 and k141_93_40)

15. Ketol-acid reductoisomerase (2,3-dihydroxy-3-methylbutanoate), EC 1.1.1.383, 1.1.1.86
   (R)-2,3-Dihydroxy-3-methylbutanoate + NADP+ ⇌ (S)-2-Acetolactate + H+ + NADPH  (cytosol)
   Genes: k141_93_34

16. 3-hydroxyisobutyrate dehydrogenase, EC 1.1.1.35
   3-Hydroxy-2-methylpropanoate + NAD+ → H+ + (S)-Methylmalonate semialdehyde + NADH  (cytosol)
   Genes: k141_172_83

17. IBHH
   2 methylbutyraldehyde + NADH ⇌ H+ + Isobutanol + NAD+  (cytosol)
   Genes: k141_203_11 or k141_226_20

18. 3-isopropylmalate dehydrogenase, EC 1.1.1.85
   3-Carboxy-2-hydroxy-4-methylpentanoate + NAD+ → 3-Carboxy-4-methyl-2-oxopentanoate + H+ + NADH  (cytosol)
   Genes: k141_93_36

19. 2-Oxo-4-methyl-3-carboxypentanoate decarboxylation, EC 1.1.1.85
   3-Carboxy-4-methyl-2-oxopentanoate + H+ → 4-Methyl-2-oxopentanoate + CO2  (cytosol)
   Genes: k141_93_36 (can also be spontaneous)

20. 3-isopropylmalate dehydratase, EC 4.2.1.33
   3-Carboxy-2-hydroxy-4-methylpentanoate ⇌ 2-Isopropylmaleate + H2O  (cytosol)
   Genes: k141_164_61 or k141_93_37 or k141_93_38 or (k141_164_61 and k141_93_37) or (k141_93_37 and k141_93_38)

21. MB2CFO
   FAD + 2-methylbutanoyl-CoA → Trans-2-Methylbut-2-enoyl-CoA + FADH2 + 4 H+  (cytosol)
   Genes: k141_203_26

22. Methylmalonate semialdehyde dehydrogenase, EC 1.2.1.27
   2-Methyl-3-oxopropanoate + CoA + NAD+ → CO2 + NADH + Propanoyl-CoA  (cytosol)
   Genes: k141_33_98

23. L-threonine deaminase, EC 4.3.1.19
   L-Threonine → 2-Oxobutanoate + Ammonium  (cytosol)
   Genes: k141_105_17 or k141_40_55 or k141_93_35

24. Isoleucine biosynthesi step i
   2-Oxobutanoate + Hydroxy ethyl Thiamin diphosphate → (S)-2-Aceto-2-hydroxybutanoate + Thiamine diphosphate  (cytosol)
   Genes: k141_225_33 or (k141_225_33 and k141_225_34) or (k141_93_35 and k141_93_40)